# Carbon fixation pathways in prokaryotes - Sulfitobacter sp. S190
KEGG pathway susq00720
Organism: Sulfitobacter sp. S190 (Prokaryotes > Bacteria > Alphaproteobacteria > Sulfitobacter)
The steps and any description are KEGG's general ones. This genome's genes are matched to them by orthology.
Only part of this genome's gene assignments is listed here.
Class: Metabolism > Energy metabolism

[3-Hydroxypropionate bi-cycle (module M00376, partly present)]
(1) Acetyl-CoA => Malonyl-CoA. ATP + Acetyl-CoA + HCO3- <=> ADP + Orthophosphate + Malonyl-CoA (R00742, EC 6.4.1.2). Catalysed by acetyl-CoA carboxylase, biotin carboxylase subunit: accC (K3756_10145); acetyl-CoA carboxylase carboxyl transferase subunit alpha: K3756_01925; acetyl-CoA carboxylase carboxyl transferase subunit beta: accD (K3756_16760); acetyl-CoA carboxylase biotin carboxyl carrier protein: accB (K3756_10140).
(2) Malonyl-CoA => 3-Oxopropanoate. Reaction R00740.
(3) 3-Oxopropanoate => 3-Hydroxypropanoate. Reaction R09289.
(4) 3-Hydroxypropanoate => 3-Hydroxypropionyl-CoA. Reaction R09286.
(5) 3-Hydroxypropionyl-CoA => Propenoyl-CoA. Reaction R03045.
(6) Propenoyl-CoA => Propanoyl-CoA. Reaction R00919.
(7) Propanoyl-CoA => (S)-Methylmalonyl-CoA. Reaction R01859.
(8) (S)-Methylmalonyl-CoA => (R)-Methylmalonyl-CoA. (R)-Methylmalonyl-CoA <=> (S)-Methylmalonyl-CoA (R02765, EC 5.1.99.1). Catalysed by methylmalonyl-CoA/ethylmalonyl-CoA epimerase: mce (K3756_15755).
(9) (R)-Methylmalonyl-CoA <=> Succinyl-CoA (R00833, EC 5.4.99.2). Catalysed by methylmalonyl-CoA mutase: scpA (K3756_12515).
(10) Succinyl-CoA => Succinate. Reaction R00406.
(11) Succinate <=> Fumarate. Quinone + Succinate <=> Hydroquinone + Fumarate (R02164, EC 1.3.5.1). Catalysed by succinate dehydrogenase flavoprotein subunit: sdhA (K3756_13440); succinate dehydrogenase iron-sulfur subunit: K3756_13425; succinate dehydrogenase cytochrome b subunit: sdhC (K3756_13450); succinate dehydrogenase membrane anchor subunit: sdhD (K3756_13445); succinate dehydrogenase flavoprotein subunit: K3756_18020; succinate dehydrogenase iron-sulfur subunit: K3756_18005; succinate dehydrogenase subunit C: K3756_18010; succinate dehydrogenase subunit D: sdhC (K3756_18015).
(12) Fumarate <=> (S)-Malate. (S)-Malate <=> Fumarate + H2O (R01082, EC 4.2.1.2). Catalysed by fumarate hydratase, class II: fumC (K3756_08005).
(13) (S)-Malate => L-Malyl-CoA. Reaction R00406.
(14) L-Malyl-CoA <=> Acetyl-CoA + Glyoxylate (R00473, EC 4.1.3.24). Catalysed by malyl-CoA/(S)-citramalyl-CoA lyase: K3756_01945.
(15) From the product of step 6: Propanoyl-CoA => L-erythro-3-Methylmalyl-CoA. Propanoyl-CoA + Glyoxylate <=> L-erythro-3-Methylmalyl-CoA (R00934, EC 4.1.3.24). Catalysed by malyl-CoA/(S)-citramalyl-CoA lyase: K3756_01945.
(16) L-erythro-3-Methylmalyl-CoA => 2-Methylfumaryl-CoA. L-erythro-3-Methylmalyl-CoA <=> 2-Methylfumaryl-CoA + H2O (R05076, EC 4.2.1.148). Catalysed by 2-methylfumaryl-CoA hydratase: K3756_13495.
(17) 2-Methylfumaryl-CoA => 3-Methylfumaryl-CoA. Reaction R09283.
(18) 3-Methylfumaryl-CoA => (3S)-Citramalyl-CoA. 3-Methylfumaryl-CoA + H2O <=> (3S)-Citramalyl-CoA (R09282, EC 4.2.1.153). Catalysed by 3-methylfumaryl-CoA hydratase: K3756_01765.
(19) (3S)-Citramalyl-CoA <=> Acetyl-CoA + Pyruvate (R00237, EC 4.1.3.25). Catalysed by malyl-CoA/(S)-citramalyl-CoA lyase: K3756_01945.

[Reductive citrate cycle (Arnon-Buchanan cycle) (module M00173, partly present)]
(1) Acetyl-CoA => Pyruvate. Reaction R01196 or R10866.
(2) Pyruvate => Phosphoenolpyruvate. ATP + Pyruvate + Orthophosphate <=> AMP + Phosphoenolpyruvate + Diphosphate (R00206, EC 2.7.9.1). Catalysed by pyruvate, orthophosphate dikinase: K3756_11865.
(3) Phosphoenolpyruvate => Oxaloacetate. Reaction R00345.
- Alternative to steps 2-3: Pyruvate => Oxaloacetate. ATP + Pyruvate + HCO3- <=> ADP + Orthophosphate + Oxaloacetate (R00344, EC 6.4.1.1). Catalysed by pyruvate carboxylase: K3756_06400.
(4) Oxaloacetate => (S)-Malate. (S)-Malate + NAD+ <=> Oxaloacetate + NADH + H+ (R00342, EC 1.1.1.37). Catalysed by malate dehydrogenase: mdh (K3756_13460).
(5) (S)-Malate <=> Fumarate. Reaction R01082 (fumC), as in step 12 of module M00376.
(6) Fumarate <=> Succinate. Reaction R02164 (sdhA, K3756_13425, sdhC, sdhD, K3756_18020, K3756_18005, K3756_18010), as in step 11 of module M00376.
(7) Succinate => Succinyl-CoA. ATP + Succinate + CoA <=> ADP + Orthophosphate + Succinyl-CoA (R00405, EC 6.2.1.5). Catalysed by succinyl-CoA synthetase alpha subunit: sucD (K3756_13525); succinyl-CoA synthetase beta subunit: sucC (K3756_13505).
(8) Succinyl-CoA => 2-Oxoglutarate. Reaction R01197.
(9) 2-Oxoglutarate => Isocitrate. Isocitrate + NADP+ <=> 2-Oxoglutarate + CO2 + NADPH + H+ (R00267, EC 1.1.1.42). Catalysed by isocitrate dehydrogenase: K3756_00940, K3756_08575.
(10) Isocitrate => cis-Aconitate. Isocitrate <=> cis-Aconitate + H2O (R01900, EC 4.2.1.3). Catalysed by aconitate hydratase A / 2-methylisocitrate dehydratase: acnA (K3756_11410).
(11) cis-Aconitate => Citrate. Citrate <=> cis-Aconitate + H2O (R01325, EC 4.2.1.3). Catalysed by aconitate hydratase A / 2-methylisocitrate dehydratase: acnA.
(12) Citrate => (3S)-Citryl-CoA. Reaction R01322.
(13) (3S)-Citryl-CoA => Oxaloacetate + Acetyl-CoA. Reaction R00354.

[Further reactions]
- Acetoacetyl-CoA => Acetyl-CoA. 2 Acetyl-CoA <=> CoA + Acetoacetyl-CoA (R00238, EC 2.3.1.9). Catalysed by acetyl-CoA C-acetyltransferase: K3756_02105, K3756_03675, K3756_04200, K3756_16400, K3756_17460.
- Formate + Tetrahydrofolate => 10-Formyltetrahydrofolate. Tetrahydrofolate + Formate + ATP <=> ADP + Orthophosphate + 10-Formyltetrahydrofolate (R00943, EC 6.3.4.3). Catalysed by formate--tetrahydrofolate ligase: K3756_05205.
- 10-Formyltetrahydrofolate => 5,10-Methenyltetrahydrofolate. 5,10-Methenyltetrahydrofolate + H2O <=> 10-Formyltetrahydrofolate + H+ (R01655, EC 3.5.4.9). Catalysed by methylenetetrahydrofolate dehydrogenase (NADP+) / methenyltetrahydrofolate cyclohydrolase: folD (K3756_05215).
- 5,10-Methenyltetrahydrofolate => 5,10-Methylenetetrahydrofolate. 5,10-Methylenetetrahydrofolate + NADP+ <=> 5,10-Methenyltetrahydrofolate + NADPH (R01220, EC 1.5.1.5). Catalysed by methylenetetrahydrofolate dehydrogenase (NADP+) / methenyltetrahydrofolate cyclohydrolase: folD.
- 5,10-Methylenetetrahydrofolate => 5-Methyltetrahydrofolate. 5-Methyltetrahydrofolate + NAD+ <=> 5,10-Methylenetetrahydrofolate + NADH + H+ (R07168, EC 1.5.1.54). Catalysed by methylenetetrahydrofolate reductase (NADH): metF (K3756_05730), K3756_08485.
- Acetyl-CoA <=> Acetyl phosphate. Acetyl-CoA + Orthophosphate <=> CoA + Acetyl phosphate (R00230, EC 2.3.1.8). Catalysed by phosphate acetyltransferase: pta (K3756_01815).
- Acetate => Acetyl-CoA. ATP + Acetate + CoA <=> AMP + Diphosphate + Acetyl-CoA (R00235, EC 6.2.1.1). Catalysed by acetyl-CoA synthetase: K3756_06840, acs (K3756_11705).
